Nucleotides and nucleic acids in an organism or community that the file does not name
Subsystem of bin_101 (hariszaf/microbetag), a genome-scale metabolic model of an organism or community that the file does not name. It holds 5 reactions and 3 genes.
The model file names no subsystems; reactions are grouped by the subsystem or pathway that their identifiers have in BiGG, VMH, KEGG or MetaCyc, so a group may be only a fragment of its pathway.

- 3 AMP + H2O <-> Adenosine + Phosphate in the cytosol. 3  nucleotidase  3  AMP (EC 3.1.3.6), encoded by bin_101_peg_344.
- 3 CMP + H2O <-> Cytidine + Phosphate in the cytosol. 3  nucleotidase  3  cMP (EC 3.1.3.6), encoded by bin_101_peg_344.
- Guanosine 3 phosphate + H2O <-> Guanosine + Phosphate in the cytosol. 3  nucleotidase  guanosine 3  phosphate (EC 3.1.3.6), encoded by bin_101_peg_344.
- ATP + 2-(Formamido)-N1-(5-phospho-D-ribosyl)acetamidine -> ADP + 5-amino-1-(5-phospho-D-ribosyl)imidazole + H+ + Phosphate in the cytosol. Phosphoribosylaminoimidazole synthetase (EC 6.3.3.1), encoded by bin_101_peg_936.
- 2 H2O + O2 + Urate -> Allantoin + CO2 + Hydrogen peroxide in the cytosol. Uricase (EC 1.7.3.3), encoded by bin_101_peg_1649.